Thiamine metabolism in Enterococcus faecalis V583
Subsystem of KBase model GCF_000007785.1, a genome-scale metabolic model of Enterococcus faecalis V583. It holds 7 reactions and 5 genes.
The model file names no subsystems; reactions are grouped by the subsystem or pathway that their identifiers have in BiGG, VMH, KEGG or MetaCyc, so a group may be only a fragment of its pathway.

1. ATP:thiamine diphosphotransferase (rxn00440_c0), EC 2.7.6.2
   ATP + Thiamin <=> AMP + TPP + H+  (cytosol)
   Genes: EF3117

2. Thiamin hydrolase (rxn01537_c0), EC 3.5.99.2
   H2O + Thiamin <=> H+ + Toxopyrimidine + 4-Methyl-5--2-hydroxyethyl-thiazole  (cytosol)
   Genes: EF2767

3. ATP:4-amino-5-hydroxymethyl-2-methylpyrimidine 5-phosphotransferase (rxn02484_c0), EC 2.7.1.49
   ATP + Toxopyrimidine <=> ADP + H+ + 4-Amino-5-phosphomethyl-2-methylpyrimidine  (cytosol)
   Genes: EF2775

4. ATP:4-amino-2-methyl-5-phosphomethylpyrimidine phosphotransferase (rxn03108_c0), EC 2.7.4.7
   ATP + H+ + 4-Amino-5-phosphomethyl-2-methylpyrimidine <=> ADP + 4-Amino-2-methyl-5-diphosphomethylpyrimidine  (cytosol)
   Genes: EF2775

5. 2-methyl-4-amino-5-hydroxymethylpyrimidine-diphosphate:4-methyl-5-(2-phosphoethyl)-thiazole 2-methyl-4-aminopyridine-5-methenyltransferase (rxn02305_c0), EC 2.5.1.3
   4-Methyl-5--2-phosphoethyl-thiazole + 4-Amino-2-methyl-5-diphosphomethylpyrimidine <=> PPi + Thiamine phosphate  (cytosol)
   Genes: EF2776

6. ATP:4-methyl-5-(2-hydroxyethyl)-thiazole 2-phosphotransferase (rxn03075_c0), EC 2.7.1.50
   ATP + 4-Methyl-5--2-hydroxyethyl-thiazole <=> ADP + H+ + 4-Methyl-5--2-phosphoethyl-thiazole  (cytosol)
   Genes: EF2777

7. 1-Deoxy-D-xylulose-5-phosphate pyruvate-lyase (carboxylating) (rxn03909_c0), EC 2.2.1.7
   Pyruvate + H+ + Glyceraldehyde3-phosphate => CO2 + 1-deoxy-D-xylulose5-phosphate  (cytosol)